De Novo Triacylglycerol Biosynthesis TG(i-22:0/12:0/i-17:0) (SMP0107795, PW108836)

Organism: Rattus norvegicus
Category: Metabolic

Summary
A triglyceride (TG, triacylglycerol, TAG, or triacylglyceride) is an ester derived from glycerol and three fatty acids. Triglycerides are the main constituents of body fat in humans and other animals, as well as vegetable fat. They are also present in the blood to enable the bidirectional transference of adipose fat and blood glucose from the liver, and are a major component of human skin oils (Wikipedia). De novo biosynthesis of triglycerides is also known as the phosphatidic acid pathway, and it is mainly associated with the liver and adipose tissue. All membrane-localized enzymes are coloured dark green in the image. First, dihydroxyacetone phosphate (or glycerone phosphate) from glycolysis is used by the cytosolic enzyme glycerol-3-phosphate dehydrogenase [NAD(+)] to synthesize sn-glycerol 3-phosphate. Second, the mitochondrial outer membrane enzyme glycerol-3-phosphate acyltransferase esterifies an acyl-group to the sn-1 position of sn-glycerol 3-phosphate to form 1-acyl-sn-glycerol 3-phosphate (lysophosphatidic acid or LPA). The next three steps are localized to the endoplasmic reticulum membrane. The enzyme 1-acyl-sn-glycerol-3-phosphate acyltransferase converts LPA into phosphatidic acid (1,2-diacyl-sn-glycerol 3-phosphate) by esterifying an acyl-group to the sn-2 position of the glycerol backbone. Next, magnesium-dependent phosphatidate phosphatase catalyzes the conversion of phosphatidic acid into diacylglycerol. Last, the enzyme diacylglycerol O-acyltransferase synthesizes triacylglycerol from diacylglycerol and a fatty acyl-CoA.

Reactions
1. NADH + Dihydroxyacetone phosphate + Hydrogen Ion => NAD + Glycerol 3-phosphate; enzyme: Glycerol-3-phosphate dehydrogenase [NAD(+)], cytoplasmic (Gpd1l)
2. Isodocosanoyl-CoA + Glycerol 3-phosphate => Coenzyme A + LPA(i-22:0/0:0); enzyme: Glycerol-3-phosphate acyltransferase 2, mitochondrial (Gpat2)
3. Transport: LPA(i-22:0/0:0) [Mitochondrial Outer Membrane] => LPA(i-22:0/0:0) [Endoplasmic Reticulum Membrane]
4. LPA(i-22:0/0:0) + Lauroyl-CoA => Coenzyme A + PA(i-22:0/12:0); enzyme: 1-acylglycerol-3-phosphate O-acyltransferase 1
5. Water + PA(i-22:0/12:0) => DG(i-22:0/12:0/0:0) + Phosphate; enzyme: Lipin 2
6. Isoheptadecanoyl-CoA + DG(i-22:0/12:0/0:0) => Coenzyme A + TG(i-22:0/12:0/i-17:0); enzyme: Diacylglycerol O-acyltransferase (Dgat1)

Linked pathways
Glycolysis via Dihydroxyacetone phosphate

Proteins
Glycerol-3-phosphate dehydrogenase [NAD(+)] (Gpd1l, D3ZAP9); Glycerol-3-phosphate acyltransferase 2, mitochondrial (Gpat2, D3ZI76); 1-acylglycerol-3-phosphate O-acyltransferase 1; Lipin 2; Diacylglycerol O-acyltransferase 1 (Dgat1, Q9ERM3)

Metabolites
Coenzyme A; DG(i-22:0/12:0/0:0); Dihydroxyacetone phosphate; Glycerol 3-phosphate; Hydrogen Ion; Isodocosanoyl-CoA; Isoheptadecanoyl-CoA; LPA(i-22:0/0:0); Lauroyl-CoA; NAD; NADH; PA(i-22:0/12:0); Phosphate; TG(i-22:0/12:0/i-17:0); Water